B_producta (DriesClose/Validation-PaRMMoSaHN): mevalonate pathway III (archaea)
Organism: an organism or community that the file does not name
5 reactions and 2 genes.

1. Acetyl-CoA:acetyl-CoA C-acetyltransferase, EC 2.3.1.16, 2.3.1.9
   2 Acetyl-CoA <-> CoA + Acetoacetyl-CoA  (cytosol)
   Genes: OCPOBL_18985

2. acetyl-CoA:acetoacetyl-CoA C-acetyltransferase (thioester-hydrolysing, carboxymethyl-forming), EC 2.3.3.10, 4.1.3.5
   H2O + Acetyl-CoA + Acetoacetyl-CoA -> H+ + CoA + HMG-CoA  (cytosol)
   Genes: OCPOBL_08945

3. Isopentenyl-diphosphate delta3-delta2-isomerase, EC 5.3.3.2
   Isopentenyldiphosphate <-> DMAPP  (cytosol)

4. butanoyl-CoA:acetyl-CoA C-butanoyltransferase, EC 2.3.1.9, 2.3.1.16
   Acetyl-CoA + Butyryl-CoA <-> CoA + 3-Oxohexanoyl-CoA  (cytosol)
   Genes: OCPOBL_18985

5. Isopentenyl phosphate isomerase, EC 5.3.3.2
   Isopentenyl phosphate <-> DMAP  (cytosol)